Sporosarcina_sp_MAG_01_testmultiplegenomes (TheMEMOLab/SalmonMicrobialGenomeAtlas_SMGA): Citrate cycle (TCA cycle)
Organism: an organism or community that the file does not name
11 reactions and 11 genes.
The model file names no subsystems; reactions are grouped by the subsystem or pathway that their identifiers have in BiGG, VMH, KEGG or MetaCyc, so a group may be only a fragment of its pathway.

- NAD+ + L-Malate ⇌ H+ + NADH + Oxaloacetate in the cytosol. S malate NAD plus oxidoreductase (EC 1.1.1.299, 1.1.1.37), encoded by Sporosarcina_sp._MAG_01__testmultiplegenomes.RAST.CDS.85.
- ATP + Pyruvate + Bicarbonate ⇌ H+ + ADP + Phosphate + Oxaloacetate in the cytosol. Pyruvate carbon dioxide ligase ADP forming (EC 6.4.1.1), encoded by Sporosarcina_sp._MAG_01__testmultiplegenomes.RAST.CDS.61.
- H2O + Acetyl-CoA + Oxaloacetate → H+ + CoA + Citrate in the cytosol. acetyl CoA oxaloacetate C acetyltransferase thioester hydrolysing (EC 2.3.3.1, 2.3.3.16, 2.3.3.3), encoded by Sporosarcina_sp._MAG_01__testmultiplegenomes.RAST.CDS.83.
- Citrate ⇌ H2O + Cis-Aconitate in the cytosol. citrate hydro lyase cis aconitate forming (EC 4.2.1.3, 4.2.1.4), encoded by Sporosarcina_sp._MAG_01__testmultiplegenomes.RAST.CDS.972 or Sporosarcina_sp._MAG_01__testmultiplegenomes.RAST.CDS.1073.
- Isocitrate ⇌ H2O + Cis-Aconitate in the cytosol. isocitrate hydro lyase cis aconitate forming (EC 4.2.1.3), encoded by Sporosarcina_sp._MAG_01__testmultiplegenomes.RAST.CDS.1073 or Sporosarcina_sp._MAG_01__testmultiplegenomes.RAST.CDS.972.
- ATP + CoA + Succinate ⇌ ADP + Phosphate + Succinyl-CoA in the cytosol. Succinate CoA ligase ADP forming (EC 6.2.1.5), encoded by Sporosarcina_sp._MAG_01__testmultiplegenomes.RAST.CDS.250 and (Sporosarcina_sp._MAG_01__testmultiplegenomes.RAST.CDS.251 or Sporosarcina_sp._MAG_01__testmultiplegenomes.RAST.CDS.2469).
- Succinyl-CoA + Dihydrolipoamide ⇌ CoA + S-Succinyldihydrolipoamide in the cytosol. succinyl CoA enzyme N6 dihydrolipoyllysine S succinyltransferase (EC 2.3.1.61), encoded by Sporosarcina_sp._MAG_01__testmultiplegenomes.RAST.CDS.1036.
- 3-Carboxy-1-hydroxypropyl-ThPP + Lipoamide ⇌ Thiamine diphosphate + S-Succinyldihydrolipoamide in the cytosol. R03316 (EC 1.2.4.2), encoded by Sporosarcina_sp._MAG_01__testmultiplegenomes.RAST.CDS.1035.
- H+ + Thiamine diphosphate + 2-Oxoglutarate → CO2 + 3-Carboxy-1-hydroxypropyl-ThPP in the cytosol. R00621 (EC 1.2.4.2), encoded by Sporosarcina_sp._MAG_01__testmultiplegenomes.RAST.CDS.1035.
- NADP+ + Isocitrate ⇌ H+ + NADPH + Oxalatosuccinate(3-) in the cytosol. Isocitrate NADP plus oxidoreductase (EC 1.1.1.42), encoded by Sporosarcina_sp._MAG_01__testmultiplegenomes.RAST.CDS.84.
- H+ + Oxalatosuccinate(3-) → CO2 + 2-Oxoglutarate in the cytosol. oxalosuccinate carboxy lyase 2 oxoglutarate forming (EC 1.1.1.42, 4.1.1.-), encoded by Sporosarcina_sp._MAG_01__testmultiplegenomes.RAST.CDS.84.